One subsystem of GCA_900637515.1 (dienerlab/2026_strain_course), a genome-scale metabolic model of an organism or community that the file does not name: 8 reactions and 2 genes.

reaction | equation | compartment | EC | gene rule | PMID
4-hydroxybenzaldehyde:NAD+ oxidoreductase | H2O + NAD + p-Hydroxybenzaldehyde <=> 2 H+ + NADH + 4-Hydroxybenzoate | cytosol | 1.2.1.28 | - | -
Benzaldehyde:NAD+ oxidoreductase | H2O + NAD + Benzaldehyde <=> 2 H+ + NADH + Benzoate | cytosol | 1.2.1.29 | LR134375_1_1434 | -
Phenylethylalcohol:NAD+ oxidoreductase | NAD + 2-phenylethanol <=> H+ + NADH + alpha-Tolualdehyde | cytosol | 1.1.1.1 | LR134375_1_1854 | -
4-Hydroxyphenylethanol:NAD+ oxidoreductase | NAD + Tyrosol <=> H+ + NADH + 4-Hydroxyphenylacetaldehyde | cytosol | 1.1.1.1 | LR134375_1_1854 | -
p-Methylbenzaldehyde:NADP+ oxidoreductase | H2O + NADP + p-Tolualdehyde <=> 2 H+ + NADPH + Toluate | cytosol | 1.2.1.28 | LR134375_1_1434 | -
rxn03934 | H2O + NADP + o-Tolualdehyde <=> 2 H+ + NADPH + o-Toluate | cytosol | 1.2.1.28 | LR134375_1_1434 | -
rxn03935 | H2O + NADP + m-Tolualdehyde <=> 2 H+ + NADPH + m-toluate | cytosol | 1.2.1.28 | LR134375_1_1434 | -
3-hydroxybenzaldehyde:NAD+ oxidoreductase | H2O + NAD + 3-Hydroxybenzaldehyde <=> 2 H+ + NADH + 3-Hydroxybenzoate | cytosol | 1.2.1.28 | - | -

Subsystem: 3-chlorotoluene degradation II